A KEGG organism pathway
Organism: Candidatus Endolissoclinum faulkneri L5 (Prokaryotes > Bacteria > Alphaproteobacteria > Endolissoclinum)
Derived from the reference map by orthology, which does not show that the pathway is active here.

Genes:
rppH (P856_388): RNA pyrophosphohydrolase [K08311; EC 3.6.1.-]
rne (P856_271): ribonuclease, Rne [K08300; EC 3.1.26.12]
eno (P856_362): phosphopyruvate hydratase [K01689; EC 4.2.1.11]
pnp (P856_42): polyribonucleotide nucleotidyltransferase [K00962; EC 2.7.7.8]
srmB2 (P856_573): ATP-dependent RNA helicase, superfamily II [K11927; EC 5.6.2.7]
rho (P856_822): transcription termination factor Rho [K03628]
P856_327: putative hydrolase of the metallo-beta-lactamase superfamily [K12574; EC 3.1.-.-]
dnaK (P856_606): chaperone protein DnaK [K04043]
hspD1 (P856_263): 60 kDa chaperonin [K04077; EC 5.6.1.7]
P856_541: putative poly(A) polymerase [K00970; EC 2.7.7.19]

This pathway is RNA degradation - Candidatus Endolissoclinum faulkneri L5.
KEGG pathway efk03018
Class: Genetic Information Processing > Folding, sorting and degradation
